Lysine degradation in an organism or community that the file does not name
Subsystem of S64_minglc_871_04-11-2021 (andreas-wagner-uzh/community-assembly-2022), a genome-scale metabolic model of an organism or community that the file does not name. It holds 7 reactions.
The model file names no subsystems; reactions are grouped by the subsystem or pathway that their identifiers have in BiGG, VMH, KEGG or MetaCyc, so a group may be only a fragment of its pathway.

1. 6-Acetamido-2-oxohexanoate amidohydrolase
   H2O + 2-Oxo-6-acetamidocaproate -> Acetate + 2-Oxo-6-aminocaproate  (cytosol)

2. L-2-Aminoadipate-6-semialdehyde:NAD+ 6-oxidoreductase
   H2O + NAD + Allysine -> NADH + H+ + L-2-Aminoadipate  (cytosol)

3. N6-(L-1,3-Dicarboxypropyl)-L-lysine:NADP+ oxidoreductase
   NADPH + 2-Oxoglutarate + L-Lysine + H+ -> H2O + NADP + Saccharopine  (cytosol)

4. L-Pipecolate:NAD+ 2-oxidoreductase
   NADH + H+ + delta1-Piperideine-2-carboxylate -> NAD + L-Pipecolate  (cytosol)

5. Butanoyl-CoA:acetoacetate CoA-transferase
   btcoa + acac <-> but + aacoa  (cytosol)

6. L-Lysine:oxygen oxidoreductase(deaminating)
   H2O + O2 + L-Lysine -> NH3 + H2O2 + 2-Oxo-6-aminocaproate  (cytosol)

7. rxn00316
   Acetyl-CoA + L-Lysine <-> CoA + N6-Acetyl-L-lysine  (cytosol)